# Biosynthesis of nucleotide sugars - Mycolicibacterium insubricum
KEGG pathway mij01250
Organism: Mycolicibacterium insubricum (Prokaryotes > Bacteria > Actinomycetota > Mycolicibacterium)
Projected from a reference pathway through KEGG orthologs, so not all of it need apply to this organism.
Class: Pathway map

UDP-MurNAc biosynthesis, Fru-6P => UDP-MurNAc (module M00995, complete in this genome):
1. D-Fructose 6-phosphate => D-Glucosamine 6-phosphate. L-Glutamine + D-Fructose 6-phosphate <=> L-Glutamate + D-Glucosamine 6-phosphate (R00768, EC 2.6.1.16). Catalysed by glutamine---fructose-6-phosphate transaminase (isomerizing): glmS (MINS_14710).
2. D-Glucosamine 6-phosphate => alpha-D-Glucosamine 1-phosphate. alpha-D-Glucosamine 1-phosphate <=> D-Glucosamine 6-phosphate (R02060, EC 5.4.2.10). Catalysed by phosphoglucosamine mutase: glmM (MINS_14670).
3. alpha-D-Glucosamine 1-phosphate => N-Acetyl-alpha-D-glucosamine 1-phosphate. Acetyl-CoA + alpha-D-Glucosamine 1-phosphate <=> CoA + N-Acetyl-alpha-D-glucosamine 1-phosphate (R05332, EC 2.3.1.157). Catalysed by bifunctional UDP-N-acetylglucosamine pyrophosphorylase / glucosamine-1-phosphate N-acetyltransferase: glmU (MINS_39240).
4. N-Acetyl-alpha-D-glucosamine 1-phosphate => UDP-N-acetyl-alpha-D-glucosamine. UTP + N-Acetyl-alpha-D-glucosamine 1-phosphate <=> Diphosphate + UDP-N-acetyl-alpha-D-glucosamine (R00416, EC 2.7.7.23). Catalysed by bifunctional UDP-N-acetylglucosamine pyrophosphorylase / glucosamine-1-phosphate N-acetyltransferase: glmU.
5. UDP-N-acetyl-alpha-D-glucosamine => UDP-N-acetyl-3-(1-carboxyvinyl)-D-glucosamine. Phosphoenolpyruvate + UDP-N-acetyl-alpha-D-glucosamine <=> UDP-N-acetyl-3-(1-carboxyvinyl)-D-glucosamine + Orthophosphate (R00660, EC 2.5.1.7). Catalysed by UDP-N-acetylglucosamine 1-carboxyvinyltransferase: murA (MINS_36430).
6. UDP-N-acetyl-3-(1-carboxyvinyl)-D-glucosamine => UDP-N-acetylmuramate. UDP-N-acetylmuramate + NAD+ <=> UDP-N-acetyl-3-(1-carboxyvinyl)-D-glucosamine + NADH + H+ (R03191, EC 1.3.1.98). Catalysed by UDP-N-acetylmuramate dehydrogenase: murB (MINS_11040). Alternatively: UDP-N-acetylmuramate + NADP+ <=> UDP-N-acetyl-3-(1-carboxyvinyl)-D-glucosamine + NADPH + H+ (R03192, EC 1.3.1.98). Catalysed by UDP-N-acetylmuramate dehydrogenase: murB.

dTDP-L-Rha biosynthesis, Glc-1P => dTDP-L-Rha (module M00793, complete in this genome):
1. D-Glucose 1-phosphate => dTDP-glucose. dTTP + D-Glucose 1-phosphate <=> Diphosphate + dTDP-glucose (R02328, EC 2.7.7.24). Catalysed by glucose-1-phosphate thymidylyltransferase: MINS_09280.
2. dTDP-glucose => dTDP-4-oxo-6-deoxy-D-glucose. dTDP-glucose <=> dTDP-4-oxo-6-deoxy-D-glucose + H2O (R06513, EC 4.2.1.46). Catalysed by dTDP-glucose 4,6-dehydratase: rmlB (MINS_14350).
3. dTDP-4-oxo-6-deoxy-D-glucose <=> dTDP-4-dehydro-beta-L-rhamnose (R06514, EC 5.1.3.13). Catalysed by dTDP-4-dehydrorhamnose 3,5-epimerase: rmlC (MINS_14340).
4. dTDP-4-dehydro-beta-L-rhamnose => dTDP-L-rhamnose. dTDP-L-rhamnose + NADP+ <=> dTDP-4-dehydro-beta-L-rhamnose + NADPH + H+ (R02777, EC 1.1.1.133). Catalysed by dTDP-4-dehydrorhamnose reductase: rmlD (MINS_15930).

UDP-Glc biosynthesis, Glc => UDP-Glc (module M00549, complete in this genome):
1. alpha-D-Glucose => alpha-D-Glucose 6-phosphate. Polyphosphate + alpha-D-Glucose <=> Polyphosphate + alpha-D-Glucose 6-phosphate (R02189, EC 2.7.1.63). Catalysed by polyphosphate glucokinase: MINS_22630.
2. alpha-D-Glucose 6-phosphate => D-Glucose 1-phosphate. D-Glucose 1-phosphate <=> alpha-D-Glucose 6-phosphate (R00959, EC 5.4.2.2). Catalysed by phosphoglucomutase: pgm (MINS_18770).
3. D-Glucose 1-phosphate => UDP-glucose. UTP + D-Glucose 1-phosphate <=> Diphosphate + UDP-glucose (R00289, EC 2.7.7.9). Catalysed by UTP--glucose-1-phosphate uridylyltransferase: galU (MINS_39690).

GDP-Man biosynthesis, Fru-6P => GDP-Man (module M01000, complete in this genome):
1. D-Fructose 6-phosphate <=> D-Mannose 6-phosphate. D-Mannose 6-phosphate <=> D-Fructose 6-phosphate (R00772, EC 5.3.1.8). Catalysed by mannose-6-phosphate isomerase: manA (MINS_16040).
2. D-Mannose 6-phosphate <=> D-Mannose 1-phosphate (R01818, EC 5.4.2.8). Catalysed by phosphomannomutase: manB (MINS_16020), MINS_26570.
3. D-Mannose 1-phosphate => GDP-mannose. GTP + D-Mannose 1-phosphate <=> Diphosphate + GDP-mannose (R00885, EC 2.7.7.13). Catalysed by mannose-1-phosphate guanylyltransferase: rmlA2 (MINS_15950).

UDP-Galf biosynthesis, UDP-Glc => UDP-Galf (module M01004, complete in this genome):
1. UDP-glucose <=> UDP-alpha-D-galactose (R00291, EC 5.1.3.2). Catalysed by UDP-glucose 4-epimerase: galE1 (MINS_01510), MINS_11230.
2. UDP-alpha-D-galactose <=> UDP-alpha-D-galactofuranose (R00505, EC 5.4.99.9). Catalysed by UDP-galactopyranose mutase: glf (MINS_04540).

Further reactions:
UDP-glucose => UDP-glucuronate. UDP-glucose + H2O + 2 NAD+ <=> UDP-glucuronate + 2 NADH + 2 H+ (R00286, EC 1.1.1.22). Catalysed by UDPglucose 6-dehydrogenase: udgA (MINS_09250).
D-Glucose 1-phosphate => ADP-glucose. ATP + D-Glucose 1-phosphate <=> Diphosphate + ADP-glucose (R00948, EC 2.7.7.27). Catalysed by glucose-1-phosphate adenylyltransferase: glgC (MINS_37470).
alpha-D-Glucose 6-phosphate <=> D-Fructose 6-phosphate (R13199, EC 5.3.1.9). Catalysed by glucose-6-phosphate isomerase: pgi (MINS_40090).
UDP-L-arabinose <=> UDP-L-arabinofuranose (R09009, EC 5.4.99.9). Catalysed by UDP-galactopyranose mutase: glf.
D-Fructose => D-Fructose 6-phosphate. ATP + D-Fructose <=> ADP + D-Fructose 6-phosphate (R00760, EC 2.7.1.4). Catalysed by fructokinase: MINS_06470.

Modules complete in this genome:
UDP-Glc biosynthesis, Glc => UDP-Glc (M00549)
dTDP-L-Rha biosynthesis, Glc-1P => dTDP-L-Rha (M00793)
UDP-GlcNAc biosynthesis, prokaryotes, Fru-6P => UDP-GlcNAc (M00909)
UDP-MurNAc biosynthesis, Fru-6P => UDP-MurNAc (M00995)
UDP-Galf biosynthesis, UDP-Glc => UDP-Galf (M01004)
GDP-Man biosynthesis, Fru-6P => GDP-Man (M01000)
